762948.4 (emmamglass/PATHGENN): Thiamine metabolism
Organism: Rothia dentocariosa ATCC 17931
8 reactions and 7 genes.
The model file names no subsystems; reactions are grouped by the subsystem or pathway that their identifiers have in BiGG, VMH, KEGG or MetaCyc, so a group may be only a fragment of its pathway.
The model names genes by KEGG entries, such as rdn:HMPREF0733_11309. These are probably homologs, not this organism's own genes.

reaction | equation | compartment | EC | gene rule | PMID
glycine oxidase | Glycine -> Iminoglycine + 2 H+ | cytosol | 1.4.3.19 | rdn:HMPREF0733_11309 | -
1-Deoxy-D-Xylulose-5-Phosphate Synthase | Pyruvate + H+ + Glyceraldehyde3-phosphate -> 1-deoxy-D-xylulose5-phosphate + CO2 | cytosol | 2.2.1.7 | rdn:HMPREF0733_11775 | -
Hydroxymethylpyrimidine Kinase (Phosphorylating) | Toxopyrimidine + ATP <-> ADP + H+ + 4-Amino-5-phosphomethyl-2-methylpyrimidine | cytosol | 2.7.1.49 | rdn:HMPREF0733_11853 | -
Hydroxymethylpyrimidine Phosphokinase | 4-Amino-5-phosphomethyl-2-methylpyrimidine + ATP <-> 4-Amino-2-methyl-5-diphosphomethylpyrimidine + ADP | cytosol | 2.7.4.7 | rdn:HMPREF0733_11853 | -
Tmp-Ppase | 4-Methyl-5--2-phosphoethyl-thiazole + H+ + 4-Amino-2-methyl-5-diphosphomethylpyrimidine <-> PPi + Thiamine phosphate | cytosol | 2.5.1.3 | rdn:HMPREF0733_11310 | -
ATP:thiamin-phosphate phosphotransferase | Thiamine phosphate + ATP -> ADP + TPP | cytosol | 2.7.4.16 | rdn:HMPREF0733_12138 | -
Thiamin Diphosphate Phosphohydrolase | H2O + TPP <-> Phosphate + H+ + Thiamine phosphate | cytosol | 3.6.1.15 | psuu:Psuf_007680 or rdn:HMPREF0733_10032 | -
Rxnqt-4191.D | H2O + Thiamine phosphate -> Thiamin + Phosphate + H+ | cytosol | 3.1.3.-, 3.1.3.100, 3.1.3.2 | psuu:Psuf_007680 or rdn:HMPREF0733_10032 | -